Riboflavin metabolism in Lachnospira pectinoschiza
Subsystem of 28052.0 (lanl/friendlyNets), a genome-scale metabolic model of Lachnospira pectinoschiza. It holds 9 reactions and 5 genes.
The model file names no subsystems; reactions are grouped by the subsystem or pathway that their identifiers have in BiGG, VMH, KEGG or MetaCyc, so a group may be only a fragment of its pathway.

1. D-ribulose 5-phosphate formate-lyase (L-3,4-dihydroxybutan-2-one 4-phosphate-forming) (rxn05040_c0), EC 4.1.99.12
   D-Ribulose5-phosphate => Formate + 3-4-dihydroxy-2-butanone4-phosphate + H+  (cytosol)
   Genes: WP_055306357.1

2. 5-amino-6-(D-ribitylamino)uracil butanedionetransferase (rxn03080_c0), EC 2.5.1.78
   4--1-D-Ribitylamino-5-aminouracil + 3-4-dihydroxy-2-butanone4-phosphate => 6-7-Dimethyl-8--1-D-ribityllumazine + 2 H2O + Phosphate + H+  (cytosol)
   Genes: WP_022501861.1

3. 6,7-Dimethyl-8-(1-D-ribityl)lumazine:6,7-dimethyl-8-(1-D-ribityl)lumazine 2,3-butanediyltransferase (rxn00048_c0), EC 2.5.1.9
   H+ + 2 6-7-Dimethyl-8--1-D-ribityllumazine => Riboflavin + 4--1-D-Ribitylamino-5-aminouracil  (cytosol)
   Genes: WP_055306356.1

4. ATP:riboflavin 5'-phosphotransferase (rxn00392_c0), EC 2.7.1.26
   Riboflavin + ATP => FMN + ADP + H+  (cytosol)
   Genes: WP_022502036.1

5. ATP:FMN adenylyltransferase (rxn00122_c0), EC 2.7.7.2
   ATP + FMN => PPi + FAD  (cytosol)
   Genes: WP_022502036.1

6. GTP 7,8-8,9-dihydrolase (diphosphate-forming) (rxn00300_c0), EC 3.5.4.25
   3 H2O + GTP => 2,5-Diamino-6-(5'-phosphoribosylamino)-4-pyrimidineone + PPi + Formate + 3 H+  (cytosol)
   Genes: WP_055306357.1

7. 2,5-Diamino-6-hydroxy-4-(5-phosphoribosylamino)-pyrimidine 2-aminohydrolase (rxn02475_c0), EC 3.5.4.26
   H2O + H+ + 2,5-Diamino-6-(5'-phosphoribosylamino)-4-pyrimidineone => 5-Amino-6--5-phosphoribosylaminouracil + NH3  (cytosol)
   Genes: WP_055306516.1

8. 5-amino-6-(5-phosphoribitylamino)uracil:NADP+ 1'-oxidoreductase (rxn02474_c0), EC 1.1.1.193
   5-Amino-6--5-phosphoribitylaminouracil + NADP <=> NADPH + H+ + 5-Amino-6--5-phosphoribosylaminouracil  (cytosol)
   Genes: WP_055306516.1

9. 2,5-diamino-6-ribitylamino-4(3H)-pyrimidinone 5'-phosphate deaminase (rxn10506_c0), EC 3.5.4.-
   2,5-diamino-6-ribitylamino-4(3H)-pyrimidinone 5'-phosphate + H2O + H+ => NH3 + 5-Amino-6--5-phosphoribitylaminouracil  (cytosol)
   Genes: WP_055306516.1

Genes: WP_055306357.1, WP_022502036.1, WP_022501861.1, WP_055306356.1, WP_055306516.1